s transport, inner membrane in Bifidobacterium animalis
Subsystem of Model Exported from COBRA Toolbox (aitorres2/Analysis-of-Metabolic-Interactions-in-a-Synthetic-Consortium-Including-Butyrogenic-Gut-Microbes), a genome-scale metabolic model of Bifidobacterium animalis. It holds 4 reactions and 1 gene.

1. 2 5 diketo D gluconate transport via proton symport  reversible  periplasm (25DKGLCNt2rpp)
   2,5-diketo-D-gluconate [periplasm] + H+ [periplasm] → 2,5-diketo-D-gluconate [cytosol] + H+ [cytosol]

2. Protoheme transport via ABC system  periplasm to cytosol (PHEME2abcpp)
   ATP [cytosol] + H2O [cytosol] + Protoheme [periplasm] → ADP [cytosol] + H+ [cytosol] + Protoheme C34H30FeN4O4 [cytosol] + Phosphate [cytosol]
   Genes: RVCYZ000378

3. Trinitrotoluene transport via diffusion  periplasm to cytosol  irreversible (TNTtpp)
   2 4 6 Trinitrotoluene [periplasm] ⇌ 2 4 6 Trinitrotoluene [cytosol]

4. Tetracycline transport (TTRCYCt2pp)
   H+ [periplasm] + Tetracycline [periplasm] → H+ [cytosol] + Tetracycline [cytosol]